# Biotin metabolism - Mycobacterium intracellulare subsp. chimaera
KEGG pathway mchi00780
Organism: Mycobacterium intracellulare subsp. chimaera (Prokaryotes > Bacteria > Actinomycetota > Mycobacterium)
Projected from a reference pathway through KEGG orthologs, so not all of it need apply to this organism.
Class: Metabolism > Metabolism of cofactors and vitamins

Biotin (vitamin H or vitamin B7) is the essential cofactor of biotin-dependent carboxylases, such as pyruvate carboxylase and acetyl-CoA carboxylase. Mammals cannot synthesize biotin, while in bacteria, fungi, and plants it is synthesized from pimelate thioester through different pathways. In E. coli and many organisms, pimelate thioester is derived from malonyl-ACP. The pathway starts with the methylation to malonyl-ACP methyl ester, followed by the fatty acid chain elongation cycle to form pimeloyl-ACP methyl ester, which is then demethylated to form pimeloyl-ACP. Pimeloyl-ACP is converted to biotin through the final four steps in the biotin bicyclic ring assembly, which are conserved among biotin-producing organisms. In B. subtilis, biotin is derived from pimeloyl-ACP formed by oxidative cleavage of long-chain acyl-ACPs. Some bacteria synthesize biotin from pimeloyl-CoA derived from pimelate. Biotin is covalently attached to biotin-dependent carboxylase by biotin protein ligase, also known as holocarboxylase synthase in mammals, to form an active holocarboxylase. After degradation of the biotinylated carboxylase into biocytin, it is further degraded by biotinidase to release free biotin, which is recycled in holocarboxylase synthesis. Biotin is catabolized by beta-oxidation of the valeric acid side chain or oxidation of sulfur in the heterocyclic ring.

## Biotin biosynthesis, pimeloyl-ACP/CoA => biotin (module M00123, complete in this genome)
(1) Pimeloyl-[acyl-carrier protein] => 8-Amino-7-oxononanoate. Pimeloyl-[acyl-carrier protein] + L-Alanine <=> 8-Amino-7-oxononanoate + Acyl-carrier protein + CO2 (R10124, EC 2.3.1.47). Catalysed by 8-amino-7-oxononanoate synthase: AN480_15870.
(2) New starting compound: Pimeloyl-CoA => 8-Amino-7-oxononanoate. Pimeloyl-CoA + L-Alanine <=> 8-Amino-7-oxononanoate + CoA + CO2 (R03210, EC 2.3.1.47). Catalysed by 8-amino-7-oxononanoate synthase: AN480_15870.
(3) 8-Amino-7-oxononanoate => 7,8-Diaminononanoate. S-Adenosyl-L-methionine + 8-Amino-7-oxononanoate <=> S-Adenosyl-4-methylthio-2-oxobutanoate + 7,8-Diaminononanoate (R03231, EC 2.6.1.62). Catalysed by adenosylmethionine---8-amino-7-oxononanoate aminotransferase: AN480_15875.
(4) 7,8-Diaminononanoate => Dethiobiotin. ATP + 7,8-Diaminononanoate + CO2 <=> ADP + Orthophosphate + Dethiobiotin (R03182, EC 6.3.3.3). Catalysed by dethiobiotin synthetase: AN480_15865.
(5) Dethiobiotin => Biotin. Dethiobiotin + Sulfur donor + 2 S-Adenosyl-L-methionine + 2 e- + 2 H+ <=> Biotin + 2 L-Methionine + 2 5'-Deoxyadenosine (R01078, EC 2.8.1.6). Catalysed by biotin synthase: AN480_26875, AN480_15820.

## Further reactions
- 3-Ketoglutaryl-[acp] methyl ester => 3-Hydroxyglutaryl-[acp] methyl ester. 3-Ketoglutaryl-[acp] methyl ester + NADPH + H+ <=> 3-Hydroxyglutaryl-[acp] methyl ester + NADP+ (R10116, EC 1.1.1.100). Catalysed by 3-oxoacyl-[acyl-carrier protein] reductase: AN480_02550, AN480_09860, AN480_25070, AN480_26370, AN480_08055, AN480_09665, AN480_09735, AN480_14970, AN480_12255, AN480_21240, AN480_08130, AN480_26435, AN480_04945, AN480_09725.
- 3-Ketopimeloyl-[acp] methyl ester => 3-Hydroxypimeloyl-[acp] methyl ester. 3-Ketopimeloyl-[acp] methyl ester + NADPH + H+ <=> 3-Hydroxypimeloyl-[acp] methyl ester + NADP+ (R10120, EC 1.1.1.100). Catalysed by 3-oxoacyl-[acyl-carrier protein] reductase: AN480_02550, AN480_09860, AN480_25070, AN480_26370, AN480_08055, AN480_09665, AN480_09735, AN480_14970, AN480_12255, AN480_21240, AN480_08130, AN480_26435, AN480_04945, AN480_09725.
- 8-Amino-7-(carboxyamino)nonanoate => Dethiobiotin. 8-Amino-7-(carboxyamino)nonanoate + ATP <=> Dethiobiotin + ADP + Orthophosphate (R12934, EC 6.3.3.3). Catalysed by dethiobiotin synthetase: AN480_15865.
- Biotin => Biotinyl-5'-AMP. ATP + Biotin <=> Diphosphate + Biotinyl-5'-AMP (R01074, EC 6.3.4.15). Catalysed by BirA family transcriptional regulator, biotin operon repressor / biotin---[acetyl-CoA-carboxylase] ligase: AN480_21585.
- Biotinyl-5'-AMP => Holo-[carboxylase]. Biotinyl-5'-AMP + Apo-[carboxylase] <=> AMP + Holo-[carboxylase] (R05145, EC 6.3.4.15). Catalysed by BirA family transcriptional regulator, biotin operon repressor / biotin---[acetyl-CoA-carboxylase] ligase: AN480_21585.

## Modules complete in this genome
- Biotin biosynthesis, pimeloyl-ACP/CoA => biotin (M00123)
